ClAceto2 (MartinsMednis/ModeRator): Galactose metabolism
Organism: Clostridium acetobutylicum ATCC 824
13 reactions and 11 genes.

- UTP + 0.49 H+ + D-Glucose 1-phosphate → Diphosphate + UDP-glucose in the cytoplasm. UTP:alpha-D-glucose-1-phosphate uridylyltransferase (EC 2.7.7.9), encoded by CAC2250|CAC2335.
- UDP-D-galactose ⇌ UDP-glucose in the cytoplasm. UDP-glucose 4-epimerase (EC 5.1.3.2), encoded by CAC0794|CAC1429|CAC2334|CAC2960.
- 0.01 H+ + D-Glucose 1-phosphate ⇌ D-Glucose 6-phosphate in the cytoplasm. alpha-D-Glucose 1-phosphate 1,6-phosphomutase (EC 5.4.2.2, 5.4.2.5), encoded by CAC0484.
- ATP + D-Galactose ⇌ ADP + 0.85 H+ + alpha-D-Galactose 1-phosphate in the cytoplasm. ATP:D-galactose 1-phosphotransferase (EC 2.7.1.6), encoded by CAC2959.
- UTP + 0.49 H+ + alpha-D-Galactose 1-phosphate ⇌ Diphosphate + UDP-D-galactose in the cytoplasm. UTP:alpha-D-galactose-1-phosphate uridylyltransferase (EC 2.7.7.10), encoded by CAC2844|CAC2961.
- ATP + D-Glucose → ADP + 0.84 H+ + D-Glucose 6-phosphate in the cytoplasm. ATP:alpha-D-glucose 6-phosphotransferase (EC 2.7.1.1, 2.7.1.2), encoded by CAC2613.
- H2O + Lactose 6-phosphate ⇌ beta-D-Glucose + D-Galactose 6-phosphate in the cytoplasm. Lactose 6-phosphate 6-phosphogalactohydrolase (EC 3.2.1.85), encoded by CAC2963.
- D-Galactose 6-phosphate ⇌ D-Tagatose 6-phosphate in the cytoplasm. D-Galactose 6-phosphate ketol-isomerase (EC 5.3.1.26), encoded by CAC2953|CAC2954.
- ATP + D-Tagatose 6-phosphate → ADP + 0.86 H+ + D-Tagatose 1,6-bisphosphate in the cytoplasm. ATP:D-tagatose-6-phosphate 1-phosphotransferase (EC 2.7.1.11, 2.7.1.56, 2.7.1.144), encoded by CAC0232|CAC0517|CAC2951.
- 0.07 H+ + D-Tagatose 1,6-bisphosphate ⇌ Glycerone phosphate + D-Glyceraldehyde 3-phosphate in the cytoplasm. D-tagatose 1,6-bisphosphate D-glyceraldehyde-3-phosphate-lyase (EC 4.1.2.40), encoded by Unassigned.
- CTP + D-Tagatose 6-phosphate → 0.87 H+ + CDP + D-Tagatose 1,6-bisphosphate in the cytoplasm. CTP:D-Tagatose 6-phosphate 1-phosphotransferase (EC 2.7.1.11), encoded by CAC0517.
- UTP + D-Tagatose 6-phosphate → UDP + 0.87 H+ + D-Tagatose 1,6-bisphosphate in the cytoplasm. UTP:D-Tagatose 6-phosphate 1-phosphotransferase (EC 2.7.1.11), encoded by CAC0517.
- ITP + D-Tagatose 6-phosphate → 0.87 H+ + IDP + D-Tagatose 1,6-bisphosphate in the cytoplasm. ITP:D-Tagatose 6-phosphate 1-phosphotransferase (EC 2.7.1.11), encoded by CAC0517.

Genes: CAC2250|CAC2335, CAC0794|CAC1429|CAC2334|CAC2960, CAC2844|CAC2961, CAC0484, Unassigned, CAC2959, CAC2613, CAC0232|CAC0517|CAC2951, CAC0517, CAC2953|CAC2954, CAC2963